Phenylalanine, tyrosine and tryptophan biosynthesis in Alkalilimnicola ehrlichii MLHE-1
Subsystem of KBase model GCF_000014785.1, a genome-scale metabolic model of Alkalilimnicola ehrlichii MLHE-1. It holds 18 reactions and 18 genes.
The model file names no subsystems; reactions are grouped by the subsystem or pathway that their identifiers have in BiGG, VMH, KEGG or MetaCyc, so a group may be only a fragment of its pathway.

reaction | equation | compartment | EC | gene rule | PMID
rxn01739_c0: ATP:shikimate 3-phosphotransferase | ATP + Shikimate <=> ADP + H+ + 3-phosphoshikimate | cytosol | 2.7.1.71 | MLG_RS13965 and MLG_RS04700 | -
rxn02476_c0: Phosphoenolpyruvate:3-phosphoshikimate 5-O-(1-carboxyvinyl)-transferase | Phosphoenolpyruvate + 3-phosphoshikimate <=> Phosphate + 5-O--1-Carboxyvinyl-3-phosphoshikimate | cytosol | 2.5.1.19 | MLG_RS04785 | -
rxn01255_c0: 5-O-(1-Carboxyvinyl)-3-phosphoshikimate phosphate-lyase (chorismate-forming) | 5-O--1-Carboxyvinyl-3-phosphoshikimate => Phosphate + Chorismate | cytosol | 4.2.3.5 | MLG_RS06255 | -
rxn00727_c0: Chorismate pyruvate-lyase (amino-accepting) | L-Glutamine + Chorismate => Pyruvate + L-Glutamate + H+ + Anthranilate | cytosol | 4.1.3.27 | MLG_RS11405 and MLG_RS11400 | -
rxn00791_c0: N-(5-Phospho-D-ribosyl)anthranilate:pyrophosphate phosphoribosyl-transferase | Anthranilate + PRPP => PPi + H+ + N-5-phosphoribosyl-anthranilate | cytosol | 2.4.2.18 | MLG_RS11395 | -
rxn02508_c0: N-(5-Phospho-beta-D-ribosyl)anthranilate ketol-isomerase | N-5-phosphoribosyl-anthranilate <=> 1-(2-carboxyphenylamino)-1-deoxyribulose 5-phosphate | cytosol | 5.3.1.24 | MLG_RS06300 | -
rxn02507_c0: 1-(2-Carboxyphenylamino)-1-deoxy-D-ribulose-5-phosphate carboxy-lyase(cyclizing) | H+ + 1-(2-carboxyphenylamino)-1-deoxyribulose 5-phosphate => H2O + CO2 + Indoleglycerol phosphate | cytosol | 4.1.1.48 | MLG_RS11390 | -
rxn01682_c0: (1S,2R)-1-C-(indol-3-yl)glycerol 3-phosphate D-glyceraldehyde-3-phosphate-lyase | Indoleglycerol phosphate <=> Glyceraldehyde3-phosphate + indol | cytosol | 4.1.2.8, 4.2.1.20 | MLG_RS06305 and MLG_RS06310 | -
rxn00474_c0: L-serine hydro-lyase (adding indole; L-tryptophan-forming) | L-Serine + indol => H2O + L-Tryptophan | cytosol | 4.2.1.122, 4.2.1.20 | MLG_RS06305 and MLG_RS06310 | -
rxn00726_c0: chorismate pyruvate-lyase (amino-accepting; anthranilate-forming) | NH3 + Chorismate => H2O + Pyruvate + H+ + Anthranilate | cytosol | 4.1.3.27 | MLG_RS11405 and MLG_RS11400 | -
rxn01256_c0: Chorismate pyruvatemutase | Chorismate => Prephenate | cytosol | 5.4.99.5 | - | -
rxn01268_c0: Prephenate:NAD+ oxidoreductase(decarboxylating) | NAD + Prephenate => NADH + CO2 + p-hydroxyphenylpyruvate | cytosol | 1.3.1.12 | MLG_RS04780 | -
rxn01269_c0: Prephenate:NADP+ oxidoreductase(decarboxylating) | NADP + Prephenate => NADPH + CO2 + p-hydroxyphenylpyruvate | cytosol | 1.3.1.13 | MLG_RS04780 | -
rxn01000_c0: prephenate hydro-lyase (decarboxylating; phenylpyruvate-forming) | H+ + Prephenate => H2O + CO2 + Phenylpyruvate | cytosol | 4.2.1.51, 4.2.1.91 | MLG_RS04770 | -
rxn01740_c0: Shikimate:NADP+ 3-oxidoreductase | NADP + Shikimate <=> NADPH + H+ + 3-Dehydroshikimate | cytosol | 1.1.1.25, 1.1.1.282 | MLG_RS14285 | -
rxn01332_c0: Phosphoenolpyruvate:D-erythrose-4-phosphate C-(1-carboxyvinyl)transferase (phosphate hydrolysing, 2-carboxy-2-oxoethyl-forming) | H2O + Phosphoenolpyruvate + D-Erythrose4-phosphate => Phosphate + DAHP | cytosol | 2.5.1.54, 4.1.2.15 | MLG_RS07375 and MLG_RS01375 | -
rxn02212_c0: 2-Dehydro-3-deoxy-D-arabino-heptonate 7-phosphate phosphate-lyase (cyclyzing) | DAHP => Phosphate + 5-Dehydroquinate | cytosol | 4.2.3.4 | MLG_RS13970 | -
rxn02213_c0: 3-Dehydroquinate hydro-lyase | 5-Dehydroquinate => H2O + 3-Dehydroshikimate | cytosol | 4.2.1.10 | MLG_RS00130 | -

Genes: MLG_RS06305, MLG_RS06310, MLG_RS13965, MLG_RS04700, MLG_RS04780, MLG_RS13970, MLG_RS11405, MLG_RS11400, MLG_RS14285, MLG_RS04770, MLG_RS06255, MLG_RS06300, MLG_RS11395, MLG_RS04785, MLG_RS00130, MLG_RS07375, MLG_RS01375, MLG_RS11390